A KEGG organism pathway
Organism: Corynebacterium glutamicum K051 (Prokaryotes > Bacteria > Actinomycetota > Corynebacterium)
Derived from the reference map by orthology, which does not show that the pathway is active here.

[Reactions]
  3-Oxopropanoate => Acetyl-CoA. 3-Oxopropanoate + CoA + NAD+ <=> Acetyl-CoA + CO2 + NADH + H+ (R00705, EC 1.2.1.18, 1.2.1.27). Catalysed by malonate-semialdehyde dehydrogenase (acetylating) / methylmalonate-semialdehyde dehydrogenase: IolA (WA5_0157).
  3-Oxopropanoate => Acetyl-CoA. 3-Oxopropanoate + CoA + NADP+ <=> Acetyl-CoA + CO2 + NADPH + H+ (R00706, EC 1.2.1.18). Catalysed by malonate-semialdehyde dehydrogenase (acetylating) / methylmalonate-semialdehyde dehydrogenase: IolA.
  beta-Alanine <=> 3-Oxopropanoate. beta-Alanine + 2-Oxoglutarate <=> 3-Oxopropanoate + L-Glutamate (R00908, EC 2.6.1.19, 2.6.1.55). Catalysed by 4-aminobutyrate aminotransferase / (S)-3-amino-2-methylpropionate transaminase / 5-aminovalerate transaminase: GabT (WA5_0462); taurine---2-oxoglutarate transaminase: WA5_2355.
  beta-Alanine => Pantothenate. ATP + (R)-Pantoate + beta-Alanine <=> AMP + Diphosphate + Pantothenate (R02473, EC 6.3.2.1). Catalysed by pantoate--beta-alanine ligase: PanC (WA5_0112), WA5_2595.
  L-Aspartate => beta-Alanine. L-Aspartate <=> beta-Alanine + CO2 (R00489, EC 4.1.1.11). Catalysed by aspartate 1-decarboxylase: PanD (WA5_0133).
  3-Aminopropanal => beta-Alanine. 3-Aminopropanal + NAD+ + H2O <=> beta-Alanine + NADH + H+ (R00904, EC 1.2.1.3). Catalysed by aldehyde dehydrogenase (NAD+): BetB (WA5_0523), WA5_2578.
  4-Aminobutyraldehyde => 4-Aminobutanoate. 4-Aminobutyraldehyde + NAD+ + H2O <=> 4-Aminobutanoate + NADH + H+ (R02549, EC 1.2.1.3). Catalysed by aldehyde dehydrogenase (NAD+): BetB, WA5_2578.

The pathway described above: beta-Alanine metabolism - Corynebacterium glutamicum K051
KEGG pathway cgu00410
Class: Metabolism > Metabolism of other amino acids
